# Microbial metabolism in diverse environments - Corynebacterium lactis
KEGG pathway clw01120
Organism: Corynebacterium lactis (Prokaryotes > Bacteria > Actinomycetota > Corynebacterium)
Derived from the reference map by orthology, which does not show that the pathway is active here.
Class: Pathway map

## Pentose phosphate pathway (Pentose phosphate cycle) (module M00004, complete in this genome)
Step 1: beta-D-Glucose 6-phosphate <=> D-Glucono-1,5-lactone 6-phosphate. beta-D-Glucose 6-phosphate + NADP+ <=> D-Glucono-1,5-lactone 6-phosphate + NADPH + H+ (R02736, EC 1.1.1.363, 1.1.1.49). Catalysed by glucose-6-phosphate 1-dehydrogenase: CLAC_06185. Alternatively: beta-D-Glucose 6-phosphate + NAD+ <=> D-Glucono-1,5-lactone 6-phosphate + NADH + H+ (R10907, EC 1.1.1.363). Catalysed by glucose-6-phosphate 1-dehydrogenase: CLAC_06185.
Step 2: D-Glucono-1,5-lactone 6-phosphate <=> 6-Phospho-D-gluconate. D-Glucono-1,5-lactone 6-phosphate + H2O <=> 6-Phospho-D-gluconate (R02035, EC 3.1.1.31). Catalysed by 6-phosphogluconolactonase: CLAC_06175.
Step 3: 6-Phospho-D-gluconate <=> D-Ribulose 5-phosphate. 6-Phospho-D-gluconate + NADP+ <=> D-Ribulose 5-phosphate + CO2 + NADPH + H+ (R01528, EC 1.1.1.44). Catalysed by 6-phosphogluconate dehydrogenase: CLAC_06660. Alternatively: 6-Phospho-D-gluconate + NAD+ <=> D-Ribulose 5-phosphate + CO2 + NADH + H+ (R10221, EC 1.1.1.343). Catalysed by 6-phosphogluconate dehydrogenase: CLAC_06660.
Step 4: D-Ribulose 5-phosphate <=> D-Xylulose 5-phosphate (R01529, EC 5.1.3.1). Catalysed by ribulose-phosphate 3-epimerase: CLAC_06100.
Step 5: From the product of step 3: D-Ribulose 5-phosphate <=> D-Ribose 5-phosphate. D-Ribose 5-phosphate <=> D-Ribulose 5-phosphate (R01056, EC 5.3.1.6). Catalysed by ribose 5-phosphate isomerase B: CLAC_03595.
Step 6: D-Ribose 5-phosphate + D-Xylulose 5-phosphate <=> Sedoheptulose 7-phosphate + D-Glyceraldehyde 3-phosphate. Sedoheptulose 7-phosphate + D-Glyceraldehyde 3-phosphate <=> D-Ribose 5-phosphate + D-Xylulose 5-phosphate (R01641, EC 2.2.1.1). Catalysed by transketolase: CLAC_06195.
Step 7: Sedoheptulose 7-phosphate + D-Glyceraldehyde 3-phosphate <=> D-Erythrose 4-phosphate + D-Fructose 6-phosphate (R08575, EC 2.2.1.2). Catalysed by transaldolase: CLAC_06190.
Step 8: D-Erythrose 4-phosphate + D-Xylulose 5-phosphate <=> D-Fructose 6-phosphate + D-Glyceraldehyde 3-phosphate. D-Fructose 6-phosphate + D-Glyceraldehyde 3-phosphate <=> D-Erythrose 4-phosphate + D-Xylulose 5-phosphate (R01067, EC 2.2.1.1). Catalysed by transketolase: CLAC_06195.
Step 9: D-Fructose 6-phosphate <=> alpha-D-Glucose 6-phosphate. alpha-D-Glucose 6-phosphate <=> D-Fructose 6-phosphate (R13199, EC 5.3.1.9). Catalysed by glucose-6-phosphate isomerase: pgi (CLAC_02560).
Step 10: alpha-D-Glucose 6-phosphate <=> beta-D-Glucose 6-phosphate (R02739, EC 5.3.1.9). Catalysed by glucose-6-phosphate isomerase: pgi.

## Phosphate acetyltransferase-acetate kinase pathway, acetyl-CoA => acetate (module M00579, complete in this genome)
Step 1: Acetyl-CoA <=> Acetyl phosphate. Acetyl-CoA + Orthophosphate <=> CoA + Acetyl phosphate (R00230, EC 2.3.1.8). Catalysed by phosphate acetyltransferase: CLAC_11065.
Step 2: Acetyl phosphate <=> Acetate. ATP + Acetate <=> ADP + Acetyl phosphate (R00315, EC 2.7.2.1). Catalysed by acetate kinase: CLAC_11060.

## CAM (Crassulacean acid metabolism), dark (module M00168, complete in this genome)
Step 1: Phosphoenolpyruvate + CO2 <=> Oxaloacetate. Orthophosphate + Oxaloacetate <=> H2O + Phosphoenolpyruvate + CO2 (R00345, EC 4.1.1.31). Catalysed by phosphoenolpyruvate carboxylase: CLAC_06165.
Step 2: Oxaloacetate <=> (S)-Malate. (S)-Malate + NAD+ <=> Oxaloacetate + NADH + H+ (R00342, EC 1.1.1.37). Catalysed by malate dehydrogenase: CLAC_03650.

## Reductive pentose phosphate cycle (Calvin cycle) (module M00165, partly present)
Step 1: CO2 + D-Ribulose 1,5-bisphosphate <=> 3-Phospho-D-glycerate. Reaction R00024. No gene is listed for this step.
Step 2: 3-Phospho-D-glycerate <=> 3-Phospho-D-glyceroyl phosphate. ATP + 3-Phospho-D-glycerate <=> ADP + 3-Phospho-D-glyceroyl phosphate (R01512, EC 2.7.2.3). Catalysed by phosphoglycerate kinase: pgk (CLAC_06155).
Step 3: 3-Phospho-D-glyceroyl phosphate <=> D-Glyceraldehyde 3-phosphate. D-Glyceraldehyde 3-phosphate + Orthophosphate + NAD+ <=> 3-Phospho-D-glyceroyl phosphate + NADH + H+ (R01061, EC 1.2.1.12). Catalysed by glyceraldehyde 3-phosphate dehydrogenase (phosphorylating): gapA (CLAC_06150), CLAC_09050.
Step 4: D-Glyceraldehyde 3-phosphate <=> Glycerone phosphate (R01015, EC 5.3.1.1). Catalysed by triosephosphate isomerase (TIM): CLAC_06160.
Step 5: D-Glyceraldehyde 3-phosphate + Glycerone phosphate <=> D-Fructose 1,6-bisphosphate. D-Fructose 1,6-bisphosphate <=> Glycerone phosphate + D-Glyceraldehyde 3-phosphate (R01068, EC 4.1.2.13). Catalysed by fructose-bisphosphate aldolase, class I: CLAC_11210.
Step 6: D-Fructose 1,6-bisphosphate <=> D-Fructose 6-phosphate. D-Fructose 1,6-bisphosphate + H2O <=> D-Fructose 6-phosphate + Orthophosphate (R00762, EC 3.1.3.11). Catalysed by fructose-1,6-bisphosphatase II: glpX (CLAC_08795).
Step 7: D-Fructose 6-phosphate + D-Glyceraldehyde 3-phosphate <=> D-Erythrose 4-phosphate + D-Xylulose 5-phosphate. Reaction R01067 (CLAC_06195), as in step 8 of module M00004.
Step 8: D-Erythrose 4-phosphate + Glycerone phosphate <=> Sedoheptulose 1,7-bisphosphate. Sedoheptulose 1,7-bisphosphate <=> Glycerone phosphate + D-Erythrose 4-phosphate (R01829, EC 4.1.2.13). Catalysed by fructose-bisphosphate aldolase, class I: CLAC_11210.
Step 9: From the product of step 7: D-Erythrose 4-phosphate + D-Fructose 6-phosphate <=> Sedoheptulose 7-phosphate + D-Glyceraldehyde 3-phosphate. Reaction R08575 (CLAC_06190), as in step 7 of module M00004.
Step 10: From the product of step 8: Sedoheptulose 1,7-bisphosphate <=> Sedoheptulose 7-phosphate. Reaction R01845. No gene is listed for this step.
Step 11: Sedoheptulose 7-phosphate + D-Glyceraldehyde 3-phosphate <=> D-Ribose 5-phosphate + D-Xylulose 5-phosphate. Reaction R01641 (CLAC_06195), as in step 6 of module M00004.
Step 12: D-Ribose 5-phosphate <=> D-Ribulose 5-phosphate. Reaction R01056 (CLAC_03595), as in step 5 of module M00004.
Step 13: From the product of step 11: D-Xylulose 5-phosphate <=> D-Ribulose 5-phosphate. Reaction R01529 (CLAC_06100), as in step 4 of module M00004.
Step 14: D-Ribulose 5-phosphate <=> D-Ribulose 1,5-bisphosphate. Reaction R01523. No gene is listed for this step.

## Assimilatory sulfate reduction, sulfate => H2S (module M00176, partly present)
Step 1: Sulfate <=> Adenylyl sulfate. ATP + Sulfate <=> Diphosphate + Adenylyl sulfate (R00529, EC 2.7.7.4). Catalysed by sulfate adenylyltransferase subunit 1: CLAC_11080; sulfate adenylyltransferase subunit 2: CLAC_11085.
Step 2: Adenylyl sulfate <=> 3'-Phosphoadenylyl sulfate. Reaction R00509. No gene is listed for this step.
Step 3: 3'-Phosphoadenylyl sulfate <=> Sulfite. Thioredoxin + 3'-Phosphoadenylyl sulfate <=> Thioredoxin disulfide + Sulfite + Adenosine 3',5'-bisphosphate (R02021, EC 1.8.4.8). Catalysed by phosphoadenosine phosphosulfate reductase: CLAC_11090.
Step 4: Sulfite <=> Hydrogen sulfide. Hydrogen sulfide + 6 Oxidized ferredoxin + 3 H2O <=> Sulfite + 6 Reduced ferredoxin + 6 H+ (R00859, EC 1.8.7.1). Catalysed by sulfite reductase (ferredoxin): CLAC_11095.

## Further reactions
- Acetyl-CoA <=> Malonyl-CoA. ATP + Acetyl-CoA + HCO3- <=> ADP + Orthophosphate + Malonyl-CoA (R00742, EC 6.4.1.2). Catalysed by acetyl-CoA/propionyl-CoA/long-chain acyl-CoA carboxylase, biotin carboxylase, biotin carboxyl carrier protein: CLAC_09615.
- 3-Hydroxypropionyl-CoA <=> Propenoyl-CoA. 3-Hydroxypropionyl-CoA <=> Propenoyl-CoA + H2O (R03045, EC 4.2.1.17). Catalysed by enoyl-CoA hydratase: CLAC_11360; 3-hydroxyacyl-CoA dehydrogenase / enoyl-CoA hydratase / 3-hydroxybutyryl-CoA epimerase: CLAC_11665.
- Propanoyl-CoA <=> (S)-Methylmalonyl-CoA. ATP + Propanoyl-CoA + HCO3- <=> ADP + Orthophosphate + (S)-Methylmalonyl-CoA (R01859, EC 6.4.1.3). Catalysed by acetyl-CoA/propionyl-CoA/long-chain acyl-CoA carboxylase, biotin carboxylase, biotin carboxyl carrier protein: CLAC_09615; propionyl-CoA/long-chain acyl-CoA carboxylase carboxyl transferase subunit: CLAC_09565, CLAC_09570; acyl-CoA carboxylase epsilon subunit: CLAC_09575.
- (S)-Methylmalonyl-CoA <=> (R)-Methylmalonyl-CoA. (R)-Methylmalonyl-CoA <=> (S)-Methylmalonyl-CoA (R02765, EC 5.1.99.1). Catalysed by methylmalonyl-CoA/ethylmalonyl-CoA epimerase: CLAC_04620.
- (R)-Methylmalonyl-CoA <=> Succinyl-CoA (R00833, EC 5.4.99.2). Catalysed by methylmalonyl-CoA mutase: CLAC_06365, CLAC_06370.
- Succinate <=> Fumarate. Quinone + Succinate <=> Hydroquinone + Fumarate (R02164, EC 1.3.5.1). Catalysed by succinate dehydrogenase flavoprotein subunit: sdhA (CLAC_01300); succinate dehydrogenase iron-sulfur subunit: CLAC_01305; succinate dehydrogenase cytochrome b subunit: CLAC_01295.
- Fumarate <=> (S)-Malate. (S)-Malate <=> Fumarate + H2O (R01082, EC 4.2.1.2). Catalysed by fumarate hydratase, class II: CLAC_08800.
- Crotonoyl-CoA <=> (S)-3-Hydroxybutanoyl-CoA. (S)-3-Hydroxybutanoyl-CoA <=> Crotonoyl-CoA + H2O (R03026, EC 4.2.1.17). Catalysed by enoyl-CoA hydratase: CLAC_11360; 3-hydroxyacyl-CoA dehydrogenase / enoyl-CoA hydratase / 3-hydroxybutyryl-CoA epimerase: CLAC_11665.
- (S)-3-Hydroxybutanoyl-CoA <=> Acetoacetyl-CoA. (S)-3-Hydroxybutanoyl-CoA + NAD+ <=> Acetoacetyl-CoA + NADH + H+ (R01975, EC 1.1.1.35). Catalysed by 3-hydroxyacyl-CoA dehydrogenase / enoyl-CoA hydratase / 3-hydroxybutyryl-CoA epimerase: CLAC_11665.
- Acetoacetyl-CoA <=> Acetyl-CoA. 2 Acetyl-CoA <=> CoA + Acetoacetyl-CoA (R00238, EC 2.3.1.9). Catalysed by acetyl-CoA C-acetyltransferase: CLAC_02660, CLAC_10390, CLAC_11660.
- Acetyl-CoA <=> Pyruvate. 2 Reduced ferredoxin + Acetyl-CoA + CO2 + 2 H+ <=> 2 Oxidized ferredoxin + Pyruvate + CoA (R01196, EC 1.2.7.1). Catalysed by pyruvate ferredoxin oxidoreductase alpha subunit: porA (CLAC_04050); pyruvate ferredoxin oxidoreductase beta subunit: CLAC_04055; pyruvate ferredoxin oxidoreductase gamma subunit: CLAC_04045.
- 2-Oxoglutarate <=> Isocitrate. Isocitrate + NADP+ <=> 2-Oxoglutarate + CO2 + NADPH + H+ (R00267, EC 1.1.1.42). Catalysed by isocitrate dehydrogenase: CLAC_02450.
- Isocitrate <=> cis-Aconitate. Isocitrate <=> cis-Aconitate + H2O (R01900, EC 4.2.1.3). Catalysed by aconitate hydratase: CLAC_06300.
- cis-Aconitate <=> Citrate. Citrate <=> cis-Aconitate + H2O (R01325, EC 4.2.1.3). Catalysed by aconitate hydratase: CLAC_06300.
- (2S)-Ethylmalonyl-CoA <=> (2R)-Ethylmalonyl-CoA (R09979, EC 5.1.99.1). Catalysed by methylmalonyl-CoA/ethylmalonyl-CoA epimerase: CLAC_04620.
- Oxaloacetate + Acetyl-CoA <=> Citrate. Citrate + CoA <=> Acetyl-CoA + H2O + Oxaloacetate (R00351, EC 2.3.3.1). Catalysed by citrate synthase: gltA (CLAC_10015).
- Isocitrate <=> Oxalosuccinate. Isocitrate + NADP+ <=> Oxalosuccinate + NADPH + H+ (R01899, EC 1.1.1.42). Catalysed by isocitrate dehydrogenase: CLAC_02450.
- Oxalosuccinate <=> 2-Oxoglutarate. Oxalosuccinate <=> 2-Oxoglutarate + CO2 (R00268, EC 1.1.1.42). Catalysed by isocitrate dehydrogenase: CLAC_02450.
- 2-Oxoglutarate <=> L-Glutamate. L-Glutamate + NADP+ + H2O <=> 2-Oxoglutarate + Ammonia + NADPH + H+ (R00248, EC 1.4.1.13, 1.4.1.4). Catalysed by glutamate dehydrogenase (NADP+): CLAC_07510; glutamate synthase (NADPH) large chain: CLAC_00300; glutamate synthase (NADPH) small chain: gltD (CLAC_00305).
- 5-Aminopentanoate <=> 5-Oxopentanoate. 5-Aminopentanoate + 2-Oxoglutarate <=> 5-Oxopentanoate + L-Glutamate (R02274, EC 2.6.1.48). Catalysed by 4-aminobutyrate aminotransferase / (S)-3-amino-2-methylpropionate transaminase / 5-aminovalerate transaminase: CLAC_11240.
- 5-Oxopentanoate <=> Glutarate. 5-Oxopentanoate + NAD+ + H2O <=> Glutarate + NADH + H+ (R02401, EC 1.2.1.20). Catalysed by succinate-semialdehyde dehydrogenase / glutarate-semialdehyde dehydrogenase: CLAC_02575, gabD2 (CLAC_08950).
- Glutaryl-CoA <=> Crotonoyl-CoA. Glutaryl-CoA + Electron-transferring flavoprotein <=> Crotonoyl-CoA + Reduced electron-transferring flavoprotein + CO2 (R02488, EC 1.3.8.6). Catalysed by glutaryl-CoA dehydrogenase: CLAC_11245, CLAC_11375.
- Glycine <=> L-Serine. 5,10-Methylenetetrahydrofolate + Glycine + H2O <=> Tetrahydrofolate + L-Serine (R00945, EC 2.1.2.1). Catalysed by glycine hydroxymethyltransferase: CLAC_08895.
- 2-Phospho-D-glycerate <=> Phosphoenolpyruvate. 2-Phospho-D-glycerate <=> Phosphoenolpyruvate + H2O (R00658, EC 4.2.1.11). Catalysed by enolase 1/2/3: eno (CLAC_08975).
- 2-(1,2-Epoxy-1,2-dihydrophenyl)acetyl-CoA <=> 2-Oxepin-2(3H)-ylideneacetyl-CoA (R09837, EC 5.3.3.18). Catalysed by 2-(1,2-epoxy-1,2-dihydrophenyl)acetyl-CoA isomerase: CLAC_08870.
- 3-Oxo-5,6-dehydrosuberyl-CoA <=> 5-Carboxy-2-pentenoyl-CoA. 3-Oxo-5,6-dehydrosuberyl-CoA + CoA <=> 5-Carboxy-2-pentenoyl-CoA + Acetyl-CoA (R09839, EC 2.3.1.223). Catalysed by 2-(1,2-epoxy-1,2-dihydrophenyl)acetyl-CoA isomerase: CLAC_08870.
- 5-Carboxy-2-pentenoyl-CoA <=> (3S)-3-Hydroxyadipyl-CoA. 5-Carboxy-2-pentenoyl-CoA + H2O <=> (3S)-3-Hydroxyadipyl-CoA (R06942, EC 4.2.1.17). Catalysed by enoyl-CoA hydratase: CLAC_11360; 3-hydroxyacyl-CoA dehydrogenase / enoyl-CoA hydratase / 3-hydroxybutyryl-CoA epimerase: CLAC_11665.
- (3S)-3-Hydroxyadipyl-CoA <=> 3-Oxoadipyl-CoA. (3S)-3-Hydroxyadipyl-CoA + NAD+ <=> 3-Oxoadipyl-CoA + NADH + H+ (R06941, EC 1.1.1.157, 1.1.1.35). Catalysed by 3-hydroxybutyryl-CoA dehydrogenase: CLAC_08655; 3-hydroxyacyl-CoA dehydrogenase / enoyl-CoA hydratase / 3-hydroxybutyryl-CoA epimerase: CLAC_11665.
- Acetate <=> Acetyl-CoA. ATP + Acetate + CoA <=> AMP + Diphosphate + Acetyl-CoA (R00235, EC 6.2.1.1). Catalysed by acetyl-CoA synthetase: CLAC_11365.
- 10-Formyltetrahydrofolate <=> 5,10-Methenyltetrahydrofolate. 5,10-Methenyltetrahydrofolate + H2O <=> 10-Formyltetrahydrofolate + H+ (R01655, EC 3.5.4.9). Catalysed by methylenetetrahydrofolate dehydrogenase (NADP+) / methenyltetrahydrofolate cyclohydrolase: CLAC_02420.
- 5,10-Methenyltetrahydrofolate <=> 5,10-Methylenetetrahydrofolate. 5,10-Methylenetetrahydrofolate + NADP+ <=> 5,10-Methenyltetrahydrofolate + NADPH (R01220, EC 1.5.1.5). Catalysed by methylenetetrahydrofolate dehydrogenase (NADP+) / methenyltetrahydrofolate cyclohydrolase: CLAC_02420.
- 5,10-Methylenetetrahydrofolate <=> 5-Methyltetrahydrofolate. 5-Methyltetrahydrofolate + NAD+ <=> 5,10-Methylenetetrahydrofolate + NADH + H+ (R07168, EC 1.5.1.54). Catalysed by methylenetetrahydrofolate reductase (NADH): CLAC_07930.
- (2R)-3-Sulfolactate <=> 3-Sulfopyruvate. (2R)-3-Sulfolactate + NAD+ <=> 3-Sulfopyruvate + NADH + H+ (R07136, EC 1.1.1.37). Catalysed by malate dehydrogenase: CLAC_03650.
- L-Aspartate <=> 4-Phospho-L-aspartate. ATP + L-Aspartate <=> ADP + 4-Phospho-L-aspartate (R00480, EC 2.7.2.4). Catalysed by aspartate kinase: CLAC_00865.
- 4-Phospho-L-aspartate <=> L-Aspartate 4-semialdehyde. L-Aspartate 4-semialdehyde + Orthophosphate + NADP+ <=> 4-Phospho-L-aspartate + NADPH + H+ (R02291, EC 1.2.1.11). Catalysed by aspartate-semialdehyde dehydrogenase: CLAC_00870.
- Ascorbate <=> L-Ascorbate 6-phosphate. Protein N(pi)-phospho-L-histidine + Ascorbate <=> Protein histidine + L-Ascorbate 6-phosphate (R07671, EC 2.7.1.194). Catalysed by ascorbate PTS system EIIA or EIIAB component: CLAC_11345; ascorbate PTS system EIIC component: CLAC_11340.
- L-Ribulose 5-phosphate <=> D-Xylulose 5-phosphate (R05850, EC 5.1.3.4). Catalysed by L-ribulose-5-phosphate 4-epimerase: CLAC_08710.
- 3-Oxopropanoate <=> Acetyl-CoA. 3-Oxopropanoate + CoA + NAD+ <=> Acetyl-CoA + CO2 + NADH + H+ (R00705, EC 1.2.1.18, 1.2.1.27). Catalysed by malonate-semialdehyde dehydrogenase (acetylating) / methylmalonate-semialdehyde dehydrogenase: CLAC_11395.
- 3-Oxopropanoate <=> Acetyl-CoA. 3-Oxopropanoate + CoA + NADP+ <=> Acetyl-CoA + CO2 + NADPH + H+ (R00706, EC 1.2.1.18). Catalysed by malonate-semialdehyde dehydrogenase (acetylating) / methylmalonate-semialdehyde dehydrogenase: CLAC_11395.
- D-Fructose 6-phosphate <=> D-Fructose 1,6-bisphosphate. ATP + D-Fructose 6-phosphate <=> ADP + D-Fructose 1,6-bisphosphate (R00756, EC 2.7.1.11). Catalysed by ATP-dependent phosphofructokinase / diphosphate-dependent phosphofructokinase: CLAC_04745.
- (S)-Malate <=> Oxaloacetate. (S)-Malate + Quinone <=> Oxaloacetate + Hydroquinone (R00361, EC 1.1.5.4). Catalysed by malate dehydrogenase (quinone): CLAC_05270.
- Acetaldehyde <=> Acetate. Acetaldehyde + NADP+ + H2O <=> Acetate + NADPH + H+ (R00711, EC 1.2.1.-). Catalysed by aldehyde dehydrogenase: CLAC_08430.
- Glycolate <=> Glyoxylate. Glycolate + Oxygen <=> Glyoxylate + Hydrogen peroxide (R00475, EC 1.1.3.15). Catalysed by glycolate dehydrogenase FAD-linked subunit: CLAC_08715.
- Glycolate <=> Glyoxylate. Glycolate + Acceptor <=> Glyoxylate + Reduced acceptor (R00476, EC 1.1.99.14). Catalysed by glycolate dehydrogenase FAD-linked subunit: CLAC_08715.
- Succinate <=> Succinyl-CoA. Succinyl-CoA + Acetate <=> Acetyl-CoA + Succinate (R10343, EC 2.8.3.18). Catalysed by succinyl-CoA:acetate CoA-transferase: CLAC_04820, CLAC_04830.
- (S)-Malate <=> Glyoxylate. (S)-Malate + CoA <=> Acetyl-CoA + H2O + Glyoxylate (R00472, EC 2.3.3.9). Catalysed by malate synthase: CLAC_01245, CLAC_01275.
- Pyruvate <=> Phosphoenolpyruvate. ATP + Pyruvate <=> ADP + Phosphoenolpyruvate (R00200, EC 2.7.1.40). Catalysed by pyruvate kinase: CLAC_07530, CLAC_12050.
- Pyruvate <=> Acetyl-CoA. Pyruvate + CoA + NAD+ <=> Acetyl-CoA + CO2 + NADH + H+ (R00209, EC 1.2.1.104). Catalysed by pyruvate dehydrogenase E1 component: CLAC_08330; dihydrolipoyl dehydrogenase: CLAC_01215; pyruvate dehydrogenase E2 component (dihydrolipoyllysine-residue acetyltransferase): CLAC_08090.
- Succinate semialdehyde <=> Succinate. Succinate semialdehyde + NAD+ + H2O <=> Succinate + NADH + H+ (R00713, EC 1.2.1.16). Catalysed by succinate-semialdehyde dehydrogenase / glutarate-semialdehyde dehydrogenase: CLAC_02575, gabD2.
- Succinate semialdehyde <=> Succinate. Succinate semialdehyde + NADP+ + H2O <=> Succinate + NADPH + H+ (R00714, EC 1.2.1.16, 1.2.1.79). Catalysed by succinate-semialdehyde dehydrogenase / glutarate-semialdehyde dehydrogenase: CLAC_02575, gabD2.
- (S)-3-Hydroxybutanoyl-CoA <=> Acetoacetyl-CoA. (S)-3-Hydroxybutanoyl-CoA + NADP+ <=> Acetoacetyl-CoA + NADPH + H+ (R01976, EC 1.1.1.157). Catalysed by 3-hydroxybutyryl-CoA dehydrogenase: CLAC_08655.
- Oxaloacetate <=> Phosphoenolpyruvate. GTP + Oxaloacetate <=> GDP + Phosphoenolpyruvate + CO2 (R00431, EC 4.1.1.32). Catalysed by phosphoenolpyruvate carboxykinase (GTP): CLAC_11745.
- Oxaloacetate <=> Phosphoenolpyruvate. ITP + Oxaloacetate <=> IDP + Phosphoenolpyruvate + CO2 (R00726, EC 4.1.1.32). Catalysed by phosphoenolpyruvate carboxykinase (GTP): CLAC_11745.
- L-Glutamate <=> L-Glutamine. 2 L-Glutamate + NADP+ <=> L-Glutamine + 2-Oxoglutarate + NADPH + H+ (R00114, EC 1.4.1.13). Catalysed by glutamate synthase (NADPH) large chain: CLAC_00300; glutamate synthase (NADPH) small chain: gltD.
- 2-Oxoglutarate <=> Succinyl-CoA. 2-Oxoglutarate + CoA + NAD+ <=> Succinyl-CoA + CO2 + NADH + H+ (R08549, EC 1.2.1.105). Catalysed by dihydrolipoyl dehydrogenase: CLAC_01215; multifunctional 2-oxoglutarate metabolism enzyme: kgd (CLAC_04340).
- 4-Aminobutanoate <=> Succinate semialdehyde. 4-Aminobutanoate + 2-Oxoglutarate <=> Succinate semialdehyde + L-Glutamate (R01648, EC 2.6.1.19). Catalysed by 4-aminobutyrate aminotransferase / (S)-3-amino-2-methylpropionate transaminase / 5-aminovalerate transaminase: CLAC_11240.
- L-Glutamate <=> L-Glutamyl-tRNA(Glu). tRNA(Glu) + L-Glutamate + ATP <=> L-Glutamyl-tRNA(Glu) + Diphosphate + AMP (R05578, EC 6.1.1.17). Catalysed by glutamyl-tRNA synthetase: CLAC_00700, CLAC_04880.
- L-Glutamyl-tRNA(Glu) <=> (S)-4-Amino-5-oxopentanoate. L-Glutamyl-tRNA(Glu) + NADPH + H+ <=> (S)-4-Amino-5-oxopentanoate + tRNA(Glu) + NADP+ (R04109, EC 1.2.1.70). Catalysed by glutamyl-tRNA reductase: CLAC_01420.
- (S)-4-Amino-5-oxopentanoate <=> 5-Aminolevulinate. 5-Aminolevulinate <=> (S)-4-Amino-5-oxopentanoate (R02272, EC 5.4.3.8). Catalysed by glutamate-1-semialdehyde 2,1-aminomutase: CLAC_01455, CLAC_08705.
- 5-Aminolevulinate <=> Porphobilinogen. 2 5-Aminolevulinate <=> Porphobilinogen + 2 H2O (R00036, EC 4.2.1.24). Catalysed by porphobilinogen synthase: CLAC_01435.
- Porphobilinogen <=> Hydroxymethylbilane. 4 Porphobilinogen + H2O <=> Hydroxymethylbilane + 4 Ammonia (R00084, EC 2.5.1.61). Catalysed by hydroxymethylbilane synthase: CLAC_01425.
- Hydroxymethylbilane <=> Uroporphyrinogen III. Hydroxymethylbilane <=> Uroporphyrinogen III + H2O (R03165, EC 4.2.1.75). Catalysed by uroporphyrinogen III methyltransferase / synthase: CLAC_01430.
- Uroporphyrinogen III <=> Precorrin 2. 2 S-Adenosyl-L-methionine + Uroporphyrinogen III <=> 2 S-Adenosyl-L-homocysteine + Precorrin 2 (R03194, EC 2.1.1.107). Catalysed by uroporphyrin-III C-methyltransferase / precorrin-2 dehydrogenase / sirohydrochlorin ferrochelatase: CLAC_05290; uroporphyrinogen III methyltransferase / synthase: CLAC_01430.
- Precorrin 2 <=> Sirohydrochlorin. Precorrin 2 + NAD+ <=> Sirohydrochlorin + NADH + H+ (R03947, EC 1.3.1.76). Catalysed by uroporphyrin-III C-methyltransferase / precorrin-2 dehydrogenase / sirohydrochlorin ferrochelatase: CLAC_05290.
- Isocitrate <=> Glyoxylate. Isocitrate <=> Succinate + Glyoxylate (R00479, EC 4.1.3.1). Catalysed by isocitrate/methylisocitrate lyase: CLAC_01240.
- 3-Phospho-D-glycerate <=> 3-Phosphonooxypyruvate. 3-Phospho-D-glycerate + NAD+ <=> 3-Phosphonooxypyruvate + NADH + H+ (R01513, EC 1.1.1.95). Catalysed by D-3-phosphoglycerate dehydrogenase / 2-oxoglutarate reductase: CLAC_04815.
- D-Fructose 6-phosphate <=> D-Fructose 1,6-bisphosphate. Diphosphate + D-Fructose 6-phosphate <=> Orthophosphate + D-Fructose 1,6-bisphosphate (R00764, EC 2.7.1.90). Catalysed by ATP-dependent phosphofructokinase / diphosphate-dependent phosphofructokinase: CLAC_04745.
- D-Ribose 5-phosphate <=> 5-Phospho-alpha-D-ribose 1-diphosphate. ATP + D-Ribose 5-phosphate <=> AMP + 5-Phospho-alpha-D-ribose 1-diphosphate (R01049, EC 2.7.6.1). Catalysed by ribose-phosphate pyrophosphokinase: CLAC_09010.
- L-Serine <=> O-Acetyl-L-serine. L-Serine + Acetyl-CoA <=> O-Acetyl-L-serine + CoA (R00586, EC 2.3.1.30). Catalysed by serine O-acetyltransferase: CLAC_10155.
- Hydrogen sulfide + O-Acetyl-L-serine <=> Acetate + L-Cysteine. O-Acetyl-L-serine + Hydrogen sulfide <=> L-Cysteine + Acetate (R00897, EC 2.5.1.47). Catalysed by cysteine synthase: CLAC_10150.
- L-Serine <=> 5,10-Methylenetetrahydromethanopterin. L-Serine + 5,6,7,8-Tetrahydromethanopterin <=> 5,10-Methylenetetrahydromethanopterin + Glycine + H2O (R09099, EC 2.1.2.1). Catalysed by glycine hydroxymethyltransferase: CLAC_08895.
- 2-Phospho-D-glycerate <=> 3-Phospho-D-glycerate (R01518, EC 5.4.2.11). Catalysed by 2,3-bisphosphoglycerate-dependent phosphoglycerate mutase: gpmA (CLAC_01365).
- alpha-D-Glucose 6-phosphate <=> beta-D-Fructose 6-phosphate (R02740, EC 5.3.1.9). Catalysed by glucose-6-phosphate isomerase: pgi.
- 3-Fumarylpyruvate <=> Fumarate + Pyruvate. 3-Fumarylpyruvate + H2O <=> Fumarate + Pyruvate (R01085, EC 3.7.1.5). Catalysed by acylpyruvate hydrolase: CLAC_12195.
- L-Aspartate 4-semialdehyde <=> (2S,4S)-4-Hydroxy-2,3,4,5-tetrahydrodipicolinate. L-Aspartate 4-semialdehyde + Pyruvate <=> (2S,4S)-4-Hydroxy-2,3,4,5-tetrahydrodipicolinate + H2O (R10147, EC 4.3.3.7). Catalysed by 4-hydroxy-tetrahydrodipicolinate synthase: CLAC_05415.
- 3-Hydroxypimeloyl-CoA <=> 3-Oxopimeloyl-CoA. 3-Hydroxypimeloyl-CoA + NAD+ <=> 3-Oxopimeloyl-CoA + NADH + H+ (R05305, EC 1.1.1.35). Catalysed by 3-hydroxyacyl-CoA dehydrogenase / enoyl-CoA hydratase / 3-hydroxybutyryl-CoA epimerase: CLAC_11665.
- Urea <=> HCO3- + Ammonia. Urea + 2 H2O <=> HCO3- + 2 Ammonia (R13420, EC 3.5.1.5). Catalysed by urease: ureC (CLAC_01900); urease subunit gamma: CLAC_01910.
- Ammonia <=> L-Glutamine. ATP + L-Glutamate + Ammonia <=> ADP + Orthophosphate + L-Glutamine (R00253, EC 6.3.1.2). Catalysed by glutamine synthetase: CLAC_08125, CLAC_08235.
- Acrylic acid <=> Acrylamide. Acrylic acid + Ammonia <=> Acrylamide + H2O (R05551, EC 3.5.1.4). Catalysed by amidase: CLAC_10880, CLAC_12025.
- 3'-Phosphoadenylyl sulfate <=> Adenylyl sulfate. 3'-Phosphoadenylyl sulfate + H2O <=> Adenylyl sulfate + Orthophosphate (R00508, EC 3.1.3.7). Catalysed by 3'(2'), 5'-bisphosphate nucleotidase: CLAC_02550; bifunctional oligoribonuclease and PAP phosphatase NrnA: CLAC_05345.
- O-Succinyl-L-homoserine + Hydrogen sulfide <=> L-Homocysteine + Succinate (R01288, EC 2.5.1.48). Catalysed by cystathionine gamma-synthase: CLAC_00205.
- Thiosulfate <=> Sulfite. Thiosulfate + Cyanide ion <=> Sulfite + Thiocyanate (R01931, EC 2.8.1.1). Catalysed by thiosulfate/3-mercaptopyruvate sulfurtransferase: CLAC_09610, CLAC_11190.
- D-Glucose 1-phosphate <=> UDP-glucose. UTP + D-Glucose 1-phosphate <=> Diphosphate + UDP-glucose (R00289, EC 2.7.7.9). Catalysed by UTP--glucose-1-phosphate uridylyltransferase: CLAC_09460.
- UDP-glucose <=> UDP-glucuronate. UDP-glucose + H2O + 2 NAD+ <=> UDP-glucuronate + 2 NADH + 2 H+ (R00286, EC 1.1.1.22). Catalysed by UDPglucose 6-dehydrogenase: CLAC_11515.
- O-Phospho-L-serine <=> L-Serine. O-Phospho-L-serine + H2O <=> L-Serine + Orthophosphate (R00582, EC 3.1.3.3). Catalysed by phosphoserine phosphatase: CLAC_03085.
- Ethanol <=> Acetaldehyde. Ethanol + NAD+ <=> Acetaldehyde + NADH + H+ (R00754, EC 1.1.1.1). Catalysed by alcohol dehydrogenase, propanol-preferring: CLAC_11425.
- D-Fructose 1-phosphate <=> Glycerone phosphate. D-Fructose 1-phosphate <=> Glycerone phosphate + D-Glyceraldehyde (R02568, EC 4.1.2.13). Catalysed by fructose-bisphosphate aldolase, class I: CLAC_11210.
- alpha-D-Glucose <=> beta-D-Glucose (R01602, EC 5.1.3.3). Catalysed by aldose 1-epimerase: CLAC_05380.
- beta-D-Glucose <=> beta-D-Glucose 6-phosphate. ATP + beta-D-Glucose <=> ADP + beta-D-Glucose 6-phosphate (R01600, EC 2.7.1.2). Catalysed by glucokinase: CLAC_07980.
- beta-D-Glucose <=> beta-D-Glucose 6-phosphate. Polyphosphate + beta-D-Glucose <=> Polyphosphate + beta-D-Glucose 6-phosphate (R02187, EC 2.7.1.63). Catalysed by polyphosphate glucokinase: CLAC_05695.
- alpha-D-Glucose <=> alpha-D-Glucose 6-phosphate. ATP + alpha-D-Glucose <=> ADP + alpha-D-Glucose 6-phosphate (R01786, EC 2.7.1.2). Catalysed by glucokinase: CLAC_07980.
- alpha-D-Glucose <=> alpha-D-Glucose 6-phosphate. Polyphosphate + alpha-D-Glucose <=> Polyphosphate + alpha-D-Glucose 6-phosphate (R02189, EC 2.7.1.63). Catalysed by polyphosphate glucokinase: CLAC_05695.
- D-Glucose 1-phosphate <=> alpha-D-Glucose 6-phosphate (R00959, EC 5.4.2.2). Catalysed by phosphoglucomutase: CLAC_03005.
- Benzoyl phosphate <=> Benzoate. Benzoyl phosphate + H2O <=> Benzoate + Orthophosphate (R01421, EC 3.6.1.7). Catalysed by acylphosphatase: CLAC_05070.
- Cholesterol <=> Cholest-4-en-3-one. Cholesterol + Oxygen <=> Cholest-4-en-3-one + Hydrogen peroxide (R01459, EC 1.1.3.6). Catalysed by cholesterol oxidase: CLAC_02355, CLAC_06520.
- L-Homoserine <=> O-Phospho-L-homoserine. ATP + L-Homoserine <=> ADP + O-Phospho-L-homoserine (R01771, EC 2.7.1.39). Catalysed by homoserine kinase: CLAC_04525.
- O-Phospho-L-homoserine <=> L-Threonine. O-Phospho-L-homoserine + H2O <=> L-Threonine + Orthophosphate (R01466, EC 4.2.3.1). Catalysed by threonine synthase: CLAC_08210.
- L-Homoserine <=> L-Aspartate 4-semialdehyde. L-Homoserine + NAD+ <=> L-Aspartate 4-semialdehyde + NADH + H+ (R01773, EC 1.1.1.3). Catalysed by homoserine dehydrogenase: CLAC_04520.
- L-Homoserine <=> L-Aspartate 4-semialdehyde. L-Homoserine + NADP+ <=> L-Aspartate 4-semialdehyde + NADPH + H+ (R01775, EC 1.1.1.3). Catalysed by homoserine dehydrogenase: CLAC_04520.
- L-Homoserine <=> O-Succinyl-L-homoserine. Succinyl-CoA + L-Homoserine <=> CoA + O-Succinyl-L-homoserine (R01777, EC 2.3.1.46). Catalysed by homoserine O-acetyltransferase/O-succinyltransferase: CLAC_02430.
- (S)-Lactate <=> Pyruvate. (S)-Lactate + NAD+ <=> Pyruvate + NADH + H+ (R00703, EC 1.1.1.27). Catalysed by L-lactate dehydrogenase: CLAC_04905, CLAC_12055.
- N-Succinyl-LL-2,6-diaminoheptanedioate <=> LL-2,6-Diaminoheptanedioate. N-Succinyl-LL-2,6-diaminoheptanedioate + H2O <=> Succinate + LL-2,6-Diaminoheptanedioate (R02734, EC 3.5.1.18). Catalysed by succinyl-diaminopimelate desuccinylase: CLAC_04240.
- LL-2,6-Diaminoheptanedioate <=> meso-2,6-Diaminoheptanedioate (R02735, EC 5.1.1.7). Catalysed by diaminopimelate epimerase: CLAC_05515.
- meso-2,6-Diaminoheptanedioate <=> L-Lysine. meso-2,6-Diaminoheptanedioate <=> L-Lysine + CO2 (R00451, EC 4.1.1.20). Catalysed by diaminopimelate decarboxylase: CLAC_04515.
- D-Fructose <=> D-Fructose 1-phosphate. Protein N(pi)-phospho-L-histidine + D-Fructose <=> Protein histidine + D-Fructose 1-phosphate (R03232, EC 2.7.1.202). Catalysed by fructose PTS system EIIBC or EIIC component: CLAC_05555.
- 2-Carboxy-2,5-dihydro-5-oxofuran-2-acetate <=> 2-Oxo-2,3-dihydrofuran-5-acetate. 2-Carboxy-2,5-dihydro-5-oxofuran-2-acetate <=> 2-Oxo-2,3-dihydrofuran-5-acetate + CO2 (R03470, EC 4.1.1.44). Catalysed by 4-carboxymuconolactone decarboxylase: CLAC_04920.
- D-Allose 6-phosphate <=> D-Allulose 6-phosphate (R09030, EC 5.3.1.6). Catalysed by ribose 5-phosphate isomerase B: CLAC_03595.
- (2E)-5-Methylhexa-2,4-dienoyl-CoA <=> 3-Hydroxy-5-methylhex-4-enoyl-CoA. (2E)-5-Methylhexa-2,4-dienoyl-CoA + H2O <=> 3-Hydroxy-5-methylhex-4-enoyl-CoA (R08093, EC 4.2.1.17). Catalysed by enoyl-CoA hydratase: CLAC_11360; 3-hydroxyacyl-CoA dehydrogenase / enoyl-CoA hydratase / 3-hydroxybutyryl-CoA epimerase: CLAC_11665.
- 3-Hydroxy-5-methylhex-4-enoyl-CoA <=> 5-Methyl-3-oxo-4-hexenoyl-CoA. 3-Hydroxy-5-methylhex-4-enoyl-CoA + NAD+ <=> 5-Methyl-3-oxo-4-hexenoyl-CoA + NADH + H+ (R08094, EC 1.1.1.35). Catalysed by 3-hydroxyacyl-CoA dehydrogenase / enoyl-CoA hydratase / 3-hydroxybutyryl-CoA epimerase: CLAC_11665.
- O-Phospho-L-serine <=> 3-Phosphonooxypyruvate. O-Phospho-L-serine + 2-Oxoglutarate <=> 3-Phosphonooxypyruvate + L-Glutamate (R04173, EC 2.6.1.52). Catalysed by phosphoserine aminotransferase: CLAC_10020.
- 2,3,4,5-Tetrahydrodipicolinate <=> (2S,4S)-4-Hydroxy-2,3,4,5-tetrahydrodipicolinate. 2,3,4,5-Tetrahydrodipicolinate + NAD+ + H2O <=> (2S,4S)-4-Hydroxy-2,3,4,5-tetrahydrodipicolinate + NADH + H+ (R04198, EC 1.17.1.8). Catalysed by 4-hydroxy-tetrahydrodipicolinate reductase: CLAC_05405.
- 2,3,4,5-Tetrahydrodipicolinate <=> (2S,4S)-4-Hydroxy-2,3,4,5-tetrahydrodipicolinate. 2,3,4,5-Tetrahydrodipicolinate + NADP+ + H2O <=> (2S,4S)-4-Hydroxy-2,3,4,5-tetrahydrodipicolinate + NADPH + H+ (R04199, EC 1.17.1.8). Catalysed by 4-hydroxy-tetrahydrodipicolinate reductase: CLAC_05405.
- 2,3,4,5-Tetrahydrodipicolinate <=> N-Succinyl-2-L-amino-6-oxoheptanedioate. Succinyl-CoA + 2,3,4,5-Tetrahydrodipicolinate + H2O <=> CoA + N-Succinyl-2-L-amino-6-oxoheptanedioate (R04365, EC 2.3.1.117). Catalysed by 2,3,4,5-tetrahydropyridine-2,6-dicarboxylate N-succinyltransferase: CLAC_04220, CLAC_04230.
- N-Succinyl-LL-2,6-diaminoheptanedioate <=> N-Succinyl-2-L-amino-6-oxoheptanedioate. N-Succinyl-LL-2,6-diaminoheptanedioate + 2-Oxoglutarate <=> N-Succinyl-2-L-amino-6-oxoheptanedioate + L-Glutamate (R04475, EC 2.6.1.17). Catalysed by acetylornithine/N-succinyldiaminopimelate aminotransferase: argD (CLAC_07035); N-succinyldiaminopimelate aminotransferase: CLAC_07165.
- trans-3-Chloro-2-propene-1-ol <=> trans-3-Chloroallyl aldehyde. trans-3-Chloro-2-propene-1-ol + NAD+ <=> trans-3-Chloroallyl aldehyde + NADH + H+ (R05233, EC 1.1.1.1). Catalysed by alcohol dehydrogenase, propanol-preferring: CLAC_11425.
- cis-3-Chloro-2-propene-1-ol <=> cis-3-Chloroallyl aldehyde. cis-3-Chloro-2-propene-1-ol + NAD+ <=> cis-3-Chloroallyl aldehyde + NADH + H+ (R05234, EC 1.1.1.1). Catalysed by alcohol dehydrogenase, propanol-preferring: CLAC_11425.
- 1-Hydroxymethylnaphthalene <=> 1-Naphthaldehyde. 1-Hydroxymethylnaphthalene + NAD+ <=> 1-Naphthaldehyde + NADH + H+ (R06917, EC 1.1.1.1). Catalysed by alcohol dehydrogenase, propanol-preferring: CLAC_11425.
- (2-Naphthyl)methanol <=> 2-Naphthaldehyde. (2-Naphthyl)methanol + NAD+ <=> 2-Naphthaldehyde + NADH + H+ (R06927, EC 1.1.1.1). Catalysed by alcohol dehydrogenase, propanol-preferring: CLAC_11425.
- 2-Phenylacetamide <=> Phenylacetic acid. 2-Phenylacetamide + H2O <=> Phenylacetic acid + Ammonia (R02540, EC 3.5.1.4). Catalysed by amidase: CLAC_10880, CLAC_12025.
- Thiobenzamide <=> Thiobenzamide S-oxide. Thiobenzamide + Oxygen + NADPH + H+ <=> Thiobenzamide S-oxide + NADP+ + H2O (R07836, EC 1.14.13.-). Catalysed by monooxygenase: CLAC_02000.
- Thiobenzamide S-oxide <=> Thiobenzamide S,S-dioxide. Thiobenzamide S-oxide + NADPH + H+ + Oxygen <=> Thiobenzamide S,S-dioxide + NADP+ + H2O (R07837, EC 1.14.13.-). Catalysed by monooxygenase: CLAC_02000.
- Benzamide <=> Benzoate. Benzamide + H2O <=> Benzoate + Ammonia (R05590, EC 3.5.1.4). Catalysed by amidase: CLAC_10880, CLAC_12025.
- 2,4-Diamino-6-nitrotoluene <=> 2,4-Diamino-6-hydroxylaminotoluene (R08034, EC 1.12.99.6, 1.2.7.1). Catalysed by pyruvate ferredoxin oxidoreductase alpha subunit: porA; pyruvate ferredoxin oxidoreductase beta subunit: CLAC_04055; pyruvate ferredoxin oxidoreductase gamma subunit: CLAC_04045; hydrogenase large subunit: CLAC_02715; hydrogenase small subunit: CLAC_02710.
- Methanesulfonic acid <=> Sulfite. Methanesulfonic acid + Reduced FMN + Oxygen <=> FMN + Sulfite + H2O + Formaldehyde (R10206, EC 1.14.14.34, 1.14.14.5). Catalysed by FMN reductase: CLAC_11465.

## Modules complete in this genome
- Pentose phosphate pathway (Pentose phosphate cycle) (M00004)
- Pentose phosphate pathway, oxidative phase, glucose-6P => ribulose-5P (M00006)
- Pentose phosphate pathway, non-oxidative phase, fructose-6P => ribose-5P (M00007)
- Phosphate acetyltransferase-acetate kinase pathway, acetyl-CoA => acetate (M00579)
- CAM (Crassulacean acid metabolism), dark (M00168)
